Fatty acid biosynthesis (odd-chain) in Homo sapiens
Subsystem of blankName (saracardoso/Metabolic_Models), a genome-scale metabolic model of Homo sapiens. It holds 29 reactions and 1 gene.

1. MAR02227, EC 2.3.1.85
   [ACP] + propanoyl-CoA -> CoA + propanoyl-[ACP]  (cytosol)
   Genes: FASN Closed in the default model.

2. MAR02228, EC 2.3.1.85
   H+ + malonyl-[ACP] + propanoyl-[ACP] -> [ACP] + 3-oxopentanoyl-[ACP] + CO2  (cytosol)
   Genes: FASN Closed in the default model.

3. MAR02229, EC 2.3.1.85
   3-oxopentanoyl-[ACP] + H+ + NADPH -> 3-hydroxypentanoyl-[ACP] + NADP+  (cytosol)
   Genes: FASN Closed in the default model.

4. MAR02230, EC 2.3.1.85
   3-hydroxypentanoyl-[ACP] -> (2E)-pentenoyl-[ACP] + H2O  (cytosol)
   Genes: FASN Closed in the default model.

5. MAR02231, EC 2.3.1.85
   (2E)-pentenoyl-[ACP] + H+ + NADPH -> NADP+ + pentanoyl-[ACP]  (cytosol)
   Genes: FASN Closed in the default model.

6. MAR02232, EC 2.3.1.85
   H+ + malonyl-[ACP] + pentanoyl-[ACP] -> [ACP] + 3-oxoheptanoyl-[ACP] + CO2  (cytosol)
   Genes: FASN Closed in the default model.

7. MAR02233, EC 2.3.1.85
   3-oxoheptanoyl-[ACP] + H+ + NADPH -> 3-hydroxyheptanoyl-[ACP] + NADP+  (cytosol)
   Genes: FASN Closed in the default model.

8. MAR02234, EC 2.3.1.85
   3-hydroxyheptanoyl-[ACP] -> (2E)-heptenoyl-[ACP] + H2O  (cytosol)
   Genes: FASN Closed in the default model.

9. MAR02235, EC 2.3.1.85
   (2E)-heptenoyl-[ACP] + H+ + NADPH -> heptanoyl-[ACP] + NADP+  (cytosol)
   Genes: FASN Closed in the default model.

10. MAR02236, EC 2.3.1.85
   H+ + heptanoyl-[ACP] + malonyl-[ACP] -> [ACP] + 3-oxononanoyl-[ACP] + CO2  (cytosol)
   Genes: FASN Closed in the default model.

11. MAR02237, EC 2.3.1.85
   3-oxononanoyl-[ACP] + H+ + NADPH -> 3-hydroxynonanoyl-[ACP] + NADP+  (cytosol)
   Genes: FASN Closed in the default model.

12. MAR02238, EC 2.3.1.85
   3-hydroxynonanoyl-[ACP] -> (2E)-nonenoyl-[ACP] + H2O  (cytosol)
   Genes: FASN Closed in the default model.

13. MAR02239, EC 2.3.1.85
   (2E)-nonenoyl-[ACP] + H+ + NADPH -> NADP+ + nonanoyl-[ACP]  (cytosol)
   Genes: FASN Closed in the default model.

14. MAR02240, EC 2.3.1.85
   H+ + malonyl-[ACP] + nonanoyl-[ACP] -> [ACP] + 3-oxoundecanoyl-[ACP] + CO2  (cytosol)
   Genes: FASN Closed in the default model.

15. MAR02241, EC 2.3.1.85
   3-oxoundecanoyl-[ACP] + H+ + NADPH -> 3-hydroxyundecanoyl-[ACP] + NADP+  (cytosol)
   Genes: FASN Closed in the default model.

16. MAR02242, EC 2.3.1.85
   3-hydroxyundecanoyl-[ACP] -> (2E)-undecenoyl-[ACP] + H2O  (cytosol)
   Genes: FASN Closed in the default model.

17. MAR02243, EC 2.3.1.85
   (2E)-undecenoyl-[ACP] + H+ + NADPH -> NADP+ + undecanoyl-[ACP]  (cytosol)
   Genes: FASN Closed in the default model.

18. MAR02244, EC 2.3.1.85
   H+ + malonyl-[ACP] + undecanoyl-[ACP] -> [ACP] + 3-oxotridecanoyl-[ACP] + CO2  (cytosol)
   Genes: FASN Closed in the default model.

19. MAR02245, EC 2.3.1.85
   3-oxotridecanoyl-[ACP] + H+ + NADPH -> 3-hydroxytridecanoyl-[ACP] + NADP+  (cytosol)
   Genes: FASN Closed in the default model.

20. MAR02246, EC 2.3.1.85
   3-hydroxytridecanoyl-[ACP] -> (2E)-tridecenoyl-[ACP] + H2O  (cytosol)
   Genes: FASN Closed in the default model.

21. MAR02247, EC 2.3.1.85
   (2E)-tridecenoyl-[ACP] + H+ + NADPH -> NADP+ + tridecanoyl-[ACP]  (cytosol)
   Genes: FASN Closed in the default model.

22. MAR02249, EC 2.3.1.85
   H+ + malonyl-[ACP] + tridecanoyl-[ACP] -> [ACP] + 3-oxopentadecanoyl-[ACP] + CO2  (cytosol)
   Genes: FASN Closed in the default model.

23. MAR02250, EC 2.3.1.85
   3-oxopentadecanoyl-[ACP] + H+ + NADPH -> 3-hydroxypentadecanoyl-[ACP] + NADP+  (cytosol)
   Genes: FASN Closed in the default model.

24. MAR02251, EC 2.3.1.85
   3-hydroxypentadecanoyl-[ACP] -> (2E)-pentadecenoyl-[ACP] + H2O  (cytosol)
   Genes: FASN Closed in the default model.

25. MAR02252, EC 2.3.1.85
   (2E)-pentadecenoyl-[ACP] + H+ + NADPH -> NADP+ + pentadecanoyl-[ACP]  (cytosol)
   Genes: FASN Closed in the default model.

26. MAR02254, EC 2.3.1.85
   H+ + malonyl-[ACP] + pentadecanoyl-[ACP] -> [ACP] + 3-oxoheptadecanoyl-[ACP] + CO2  (cytosol)
   Genes: FASN Closed in the default model.

27. MAR02255, EC 2.3.1.85
   3-oxoheptadecanoyl-[ACP] + H+ + NADPH -> 3-hydroxyheptadecanoyl-[ACP] + NADP+  (cytosol)
   Genes: FASN Closed in the default model.

28. MAR02256, EC 2.3.1.85
   3-hydroxyheptadecanoyl-[ACP] -> (2E)-heptadecenoyl-[ACP] + H2O  (cytosol)
   Genes: FASN Closed in the default model.

29. MAR02257, EC 2.3.1.85
   (2E)-heptadecenoyl-[ACP] + H+ + NADPH -> heptadecanoyl-[ACP] + NADP+  (cytosol)
   Genes: FASN Closed in the default model.